Path2Models BMID000000140781: genome-scale metabolic model of Desulfobacterium autotrophicum (strain ATCC 43914 / DSM 3382 / HRM2)
Generated automatically from KEGG and MetaCyc with the SuBliMinaL Toolbox for the Path2Models project (PMID 24180668). The file also holds 1856 placeholder transport steps without genes, one for each metabolite, which are not listed.

The model has 1848 reactions, 3651 metabolites and 1838 genes. Metabolites by compartment: intracellular 1809, extracellular 1809, biomass 33.
The model assigns no subsystems; reactions are grouped by the KEGG pathway of their KEGG reaction, so a group may be only a fragment of its pathway. Arrows are two-way because the pipeline did not curate directions.

Subsystems (reactions, genes):
- Reactions with no subsystem: 716, 714
- Purine metabolism: 88, 122
- Pyrimidine metabolism: 64, 68
- Arginine and proline metabolism: 53, 97
- Glycolysis / Gluconeogenesis: 43, 125
- Porphyrin and chlorophyll metabolism: 43, 55
- Pyruvate metabolism: 41, 114
- Methane metabolism: 39, 150
- Amino sugar and nucleotide sugar metabolism: 34, 50
- Cysteine and methionine metabolism: 34, 64
- Glycine, serine and threonine metabolism: 33, 69
- Fatty acid degradation: 32, 39
- Carbon fixation pathways in prokaryotes: 31, 129
- Fatty acid biosynthesis: 31, 12
- Glyoxylate and dicarboxylate metabolism: 30, 79
- Alanine, aspartate and glutamate metabolism: 30, 76
- One carbon pool by folate: 30, 45
- Glycerophospholipid metabolism: 30, 46
- Butanoate metabolism: 29, 58
- Phenylalanine, tyrosine and tryptophan biosynthesis: 29, 55
- Citrate cycle (TCA cycle): 26, 59
- Valine, leucine and isoleucine degradation: 25, 47
- Fatty acid elongation: 25, 23
- Aminoacyl-tRNA biosynthesis: 25, 58
- Valine, leucine and isoleucine biosynthesis: 24, 31
- Pantothenate and CoA biosynthesis: 22, 35
- Histidine metabolism: 21, 44
- Lipopolysaccharide biosynthesis: 20, 21
- Carbon fixation in photosynthetic organisms: 19, 46
- Pentose phosphate pathway: 19, 39
- Folate biosynthesis: 19, 18
- Nicotinate and nicotinamide metabolism: 19, 23
- Terpenoid backbone biosynthesis: 18, 24
- Lysine biosynthesis: 18, 32
- Tyrosine metabolism: 17, 17
- Phenylalanine metabolism: 17, 35
- Tryptophan metabolism: 16, 20
- Benzoate degradation: 16, 21
- Nitrogen metabolism: 16, 53
- Ubiquinone and other terpenoid-quinone biosynthesis: 15, 15
- Vitamin B6 metabolism: 15, 13
- Fructose and mannose metabolism: 14, 25
- Starch and sucrose metabolism: 14, 31
- Peptidoglycan biosynthesis: 14, 27
- Propanoate metabolism: 13, 26
- Lysine degradation: 13, 27
- Sulfur metabolism: 13, 23
- Chlorocyclohexane and chlorobenzene degradation: 13, 7
- beta-Alanine metabolism: 12, 15
- Thiamine metabolism: 12, 12
- Riboflavin metabolism: 12, 17
- Galactose metabolism: 11, 17
- alpha-Linolenic acid metabolism: 11, 12
- Glutathione metabolism: 10, 12
- Chloroalkane and chloroalkene degradation: 10, 12
- Selenocompound metabolism: 10, 19
- Steroid degradation: 10, 1
- Biosynthesis of unsaturated fatty acids: 8, 11
- Glycerolipid metabolism: 7, 13
- Biotin metabolism: 7, 5
- Taurine and hypotaurine metabolism: 6, 18
- D-Glutamine and D-glutamate metabolism: 6, 37
- Streptomycin biosynthesis: 6, 15
- Lipoic acid metabolism: 6, 3
- Pentose and glucuronate interconversions: 5, 8
- Geraniol degradation: 5, 4
- C5-Branched dibasic acid metabolism: 5, 13
- Nitrotoluene degradation: 5, 12
- Cyanoamino acid metabolism: 4, 9
- Polyketide sugar unit biosynthesis: 4, 12
- Ether lipid metabolism: 4, 1
- Toluene degradation: 4, 3
- Xylene degradation: 4, 2
- Styrene degradation: 4, 3
- Ascorbate and aldarate metabolism: 3, 4
- Aminobenzoate degradation: 3, 5
- Synthesis and degradation of ketone bodies: 3, 8
- Glucosinolate biosynthesis: 3, 4
- Isoquinoline alkaloid biosynthesis: 3, 5
- Tropane, piperidine and pyridine alkaloid biosynthesis: 3, 10
- Dioxin degradation: 3, 2
- D-Arginine and D-ornithine metabolism: 3, 1
- D-Alanine metabolism: 3, 10
- Butirosin and neomycin biosynthesis: 3, 6
- Limonene and pinene degradation: 3, 3
- Phenylpropanoid biosynthesis: 3, 1
- Retinol metabolism: 3, 2
- Steroid hormone biosynthesis: 3, 1
- Novobiocin biosynthesis: 2, 5
- Caprolactam degradation: 2, 6
- Fluorobenzoate degradation: 2, 1
- Phosphonate and phosphinate metabolism: 2, 2
- Naphthalene degradation: 2, 2
- Linoleic acid metabolism: 2, 2
- Inositol phosphate metabolism: 1, 2
- Benzoxazinoid biosynthesis: 1, 3
- Biosynthesis of vancomycin group antibiotics: 1, 3
- Arachidonic acid metabolism: 1, 1
- Zeatin biosynthesis: 1, 1
- Penicillin and cephalosporin biosynthesis: 1, 4
- Biosynthesis of ansamycins: 1, 1
- Ethylbenzene degradation: 1, 1
- Primary bile acid biosynthesis: 1, 0
- Atrazine degradation: 1, 2
- Polycyclic aromatic hydrocarbon degradation: 1, 0
- Brassinosteroid biosynthesis: 1, 1
- Biosynthesis of type II polyketide products: 1, 2

Biomass reaction BIOMASS_REACTION: glycine + L-tyrosine zwitterion + L-aspartate(1-) + L-lysinium(1+) + L-threonine zwitterion + L-isoleucine zwitterion + L-leucine zwitterion + L-valine zwitterion + L-argininium(1+) + L-asparagine zwitterion + glutamate(1-) + L-glutamine zwitterion + L-proline + L-histidine zwitterion + L-alanine zwitterion + L-serine + L-cysteine zwitterion + L-methionine zwitterion + L-phenylalanine + L-tryptophan zwitterion + AMP + GMP(3-) + CMP + UMP(2-) + dAMP + dGMP(2-) + dCMP(2-) + dTMP + glycogen + ATP => ADP + phosphate + biomass